Cardiolipin Biosynthesis CL(13:0/a-17:0/20:0/25:0) (PW272979)

Organism: Mus musculus
Category: Metabolic
Propagated by homology from PW198488

Reactions among these elements
1. Dihydroxyacetone phosphate + NADH => Glycerol 3-phosphate + NAD; catalysed by Glycerol-3-phosphate dehydrogenase [NAD(+)], cytoplasmic (Gpd1)

Proteins
Glycerol-3-phosphate dehydrogenase [NAD(+)], cytoplasmic (Gpd1, P13707); Glycerol-3-phosphate dehydrogenase [NAD(+)], cytoplasmic (Gpd1, Q5DTS5); 1-Acyl-sn-glycerol-3-phosphate acyltransferase epsilon (Agpat5, Q9D1E8); 1-acyl-sn-glycerol-3-phosphate acyltransferase epsilon (Agpat5, Q8CGN6); Phosphatidate cytidylyltransferase 2 (Cds2, Q99L43); Phosphatidate cytidylyltransferase 2 (Cds2, Q6NSU1); CDP-diacylglycerol--glycerol-3-phosphate 3-phosphatidyltransferase, mitochondrial (Pgs1, Q8BHF7); CDP-diacylglycerol--glycerol-3-phosphate 3-phosphatidyltransferase, mitochondrial (Pgs1, Q8R4R7); Phosphatidylglycerophosphatase and protein-tyrosine phosphatase 1 (Ptpmt1, Q66GT5); Phosphatidylglycerophosphatase and protein-tyrosine phosphatase 1 (Ptpmt1, Q9D622); Glycerol-3-phosphate acyltransferase; Cardiolipin synthase

Genes in the diagram
Gpam, Crls1

Metabolites
Anteisoheptadecanoyl-CoA; CDP-DG(20:0/25:0); Coenzyme A; Cytidine monophosphate; Cytidine triphosphate; Dihydroxyacetone phosphate; Glycerol 3-phosphate; Hydrogen Ion; NAD; NADH; PG(16:0/16:0); Phosphate; Pyrophosphate; Tridecanoyl-CoA; Water

Description
Cardiolipin (CL) is an important component of the inner mitochondrial membrane where it constitutes about 20% of the total lipid composition. It is essential for the optimal function of numerous enzymes that are involved in mitochondrial energy metabolism (Wikipedia). Cardiolipin biosynthesis occurs mainly in the mitochondria, but there also exists an alternative synthesis route for CDP-diacylglycerol that takes place in the endoplasmic reticulum. This second route may supplement this pathway. All membrane-localized enzymes are coloured dark green in the image. First, dihydroxyacetone phosphate (or glycerone phosphate) from glycolysis is used by the cytosolic enzyme glycerol-3-phosphate dehydrogenase [NAD(+)] to synthesize sn-glycerol 3-phosphate. Second, the mitochondrial outer membrane enzyme glycerol-3-phosphate acyltransferase esterifies an acyl-group to the sn-1 position of sn-glycerol 3-phosphate to form 1-acyl-sn-glycerol 3-phosphate (lysophosphatidic acid or LPA). Third, the enzyme 1-acyl-sn-glycerol-3-phosphate acyltransferase converts LPA into phosphatidic acid (PA or 1,2-diacyl-sn-glycerol 3-phosphate) by esterifying an acyl-group to the sn-2 position of the glycerol backbone. PA is then transferred to the inner mitochondrial membrane to continue cardiolipin synthesis. Fourth, magnesium-dependent phosphatidate cytidylyltransferase catalyzes the conversion of PA into CDP-diacylglycerol. Fifth, CDP-diacylglycerol--glycerol-3-phosphate 3-phosphatidyltransferase synthesizes phosphatidylglycerophosphate (PGP). Sixth, phosphatidylglycerophosphatase and protein-tyrosine phosphatase dephosphorylates PGP to form phosphatidylglycerol (PG). Last, cardiolipin synthase catalyzes the synthesis of cardiolipin by transferring a phosphatidyl group from a second CDP-diacylglycerol to PG. It requires a divalent metal cation cofactor.